lane121s003963_shovill (franciscozorrilla/soil_auxo): Cofactor and Prosthetic Group Biosynthesis
Organism: an organism or community that the file does not name
91 reactions and 97 genes.
The model file names no subsystems; reactions are grouped by the subsystem or pathway that their identifiers have in BiGG, VMH, KEGG or MetaCyc, so a group may be only a fragment of its pathway.

reaction | equation | compartment | EC | gene rule | PMID
4HTHRK: 4-Hydroxy-L-threonine kinase | 4-Hydroxy-L-threonine + ATP => ADP + H+ + O-Phospho-4-hydroxy-L-threonine | cytosol | 2.7.1 | - | -
PDX5PS: Pyridoxine 5'-phosphate synthase | 1-deoxy-D-xylulose 5-phosphate + NAD+ + O-Phospho-4-hydroxy-L-threonine => CO2 + 2 H2O + H+ + NADH + Pyridoxine 5'-phosphate + Phosphate | cytosol | - | contig00011_60 | -
PDX5PO2: Pyridoxine 5'-phosphate oxidase (anaerboic | NAD+ + Pyridoxine 5'-phosphate => H+ + NADH + Pyridoxal 5'-phosphate | cytosol | - | - | -
PYDXPP: Pyridoxal 5-phosphate phosphatase | H2O + Pyridoxal 5'-phosphate => Phosphate + Pyridoxal | cytosol | 3.1.3.74 | contig00001_553 or contig00012_57 | -
PYDXS: Pyridoxal 5-phosphate synthase | Glyceraldehyde 3-phosphate + L-Glutamine + D-Ribulose 5-phosphate <=> L-Glutamate + 3 H2O + H+ + Phosphate + Pyridoxal 5'-phosphate | cytosol | 4.3.3.6 | - | -
DHFS: Dihydrofolate synthase | ATP + Dihydropteroate + L-Glutamate => ADP + 7,8-Dihydrofolate + H+ + Phosphate | cytosol | 6.3.2.12, 6.3.2.17 | contig00008_26 | -
DHFR: Dihydrofolate reductase | 7,8-Dihydrofolate + H+ + NADPH <=> NADP+ + 5,6,7,8-Tetrahydrofolate | cytosol | 1.5.1.3 | contig00002_818 or contig00003_364 | -
GLUTRS: Glutamyl-tRNA synthetase | ATP + L-Glutamate + TRNA (Glu) => AMP + L-Glutamyl-tRNA(Glu) + Diphosphate | cytosol | 6.1.1.17, 6.1.1.24 | contig00018_13 | -
GLUTRR: Glutamyl-tRNA reductase | L-Glutamyl-tRNA(Glu) + H+ + NADPH => L-Glutamate 1-semialdehyde + NADP+ + TRNA (Glu) | cytosol | 1.2.1.70 | contig00008_36 | -
G1SAT: Glutamate-1-semialdehyde aminotransferase | L-Glutamate 1-semialdehyde <=> 5-Amino-4-oxopentanoate | cytosol | 5.4.3.8 | contig00002_83 or contig00008_30 or contig00013_20 | -
PPBNGS: Porphobilinogen synthase | 2 5-Amino-4-oxopentanoate => 2 H2O + H+ + Porphobilinogen | cytosol | 4.2.1.24 | contig00008_31 | -
HMBS: Hydroxymethylbilane synthase | H2O + 4 Porphobilinogen => Hydroxymethylbilane + 4 Ammonium | cytosol | 2.5.1.61, 4.3.1.8 | contig00008_33 | -
UPP3S: Uroporphyrinogen-III synthase | Hydroxymethylbilane => H2O + Uroporphyrinogen III | cytosol | 4.2.1.75 | contig00003_29 or contig00008_32 | -
UPP3MT: Uroporphyrinogen methyltransferase | 2 S-Adenosyl-L-methionine + Uroporphyrinogen III => 2 S-Adenosyl-L-homocysteine + Dihydrosirohydrochlorin + H+ | cytosol | 2.1.1.107 | contig00003_232 or contig00008_32 | -
SHCHD2: Sirohydrochlorin dehydrogenase (NAD) | Dihydrosirohydrochlorin + NAD+ => H+ + NADH + Sirohydrochlorin | cytosol | 1.3.1.76 | contig00003_232 or contig00008_34 | -
SHCHF: Sirohydrochlorin ferrochelatase | Fe2+ + Sirohydrochlorin => 3 H+ + Siroheme | cytosol | 4.99.1.4 | contig00003_232 or contig00008_34 | -
UPPDC1: Uroporphyrinogen decarboxylase (uroporphyrinogen III) | 4 H+ + Uroporphyrinogen III => 4 CO2 + Coproporphyrinogen III | cytosol | 4.1.1.37 | contig00001_1115 | -
CPPPGO: Coproporphyrinogen oxidase (O2 required) | Coproporphyrinogen III + 2 H+ + O2 => 2 CO2 + 2 H2O + Protoporphyrinogen IX | cytosol | 1.3.3.3 | contig00015_20 | -
PPPGO: Protoporphyrinogen oxidase (aerobic) | 1.5 O2 + Protoporphyrinogen IX => 3 H2O + Protoporphyrin | cytosol | 1.3.3.4 | contig00001_1117 or contig00010_51 | -
CPPPGO2: Oxygen Independent coproporphyrinogen-III oxidase | 2 S-Adenosyl-L-methionine + Coproporphyrinogen III => 2 CO2 + 2 5'-Deoxyadenosine + 2 L-Methionine + Protoporphyrinogen IX | cytosol | 1.3.98.3, 1.3.99.22 | contig00008_56 | -
5DOAN: 5'-deoxyadenosine nuclosidase | 5'-Deoxyadenosine + H2O => 5'-deoxyribose + Adenine | cytosol | - | contig00011_52 | -
ADCS: 4-amino-4-deoxychorismate synthase | Chorismate + L-Glutamine => 4-amino-4-deoxychorismate + L-Glutamate | cytosol | 2.6.1.85 | contig00017_58 or (contig00017_57 and contig00017_58) | -
ADCL: 4-aminobenzoate synthase | 4-amino-4-deoxychorismate => 4-Aminobenzoate + H+ + Pyruvate | cytosol | 4.1.3.38 | contig00005_332 or contig00017_59 | -
DHPS2: Dihydropteroate synthase | 4-Aminobenzoate + 6-hydroxymethyl-dihydropterin pyrophosphate => Dihydropteroate + Diphosphate | cytosol | 2.5.1.15 | contig00017_60 | -
DXPS: 1-deoxy-D-xylulose 5-phosphate synthase | Glyceraldehyde 3-phosphate + H+ + Pyruvate => CO2 + 1-deoxy-D-xylulose 5-phosphate | cytosol | 2.2.1.7 | contig00004_141 | -
DXPRIi: 1-deoxy-D-xylulose reductoisomerase | 1-deoxy-D-xylulose 5-phosphate + H+ + NADPH => 2-C-methyl-D-erythritol 4-phosphate + NADP+ | cytosol | 1.1.1.267 | contig00001_1368 | -
MEPCT: 2-C-methyl-D-erythritol 4-phosphate cytidylyltransferase | 2-C-methyl-D-erythritol 4-phosphate + CTP + H+ => 4-(cytidine 5'-diphospho)-2-C-methyl-D-erythritol + Diphosphate | cytosol | 2.7.7.60 | contig00018_11 | -
CDPMEK: 4-(cytidine 5'-diphospho)-2-C-methyl-D-erythritol kinase | 4-(cytidine 5'-diphospho)-2-C-methyl-D-erythritol + ATP => 2-phospho-4-(cytidine 5'-diphospho)-2-C-methyl-D-erythritol + ADP + H+ | cytosol | 2.7.1.148 | contig00017_25 | -
MECDPS: 2-C-methyl-D-erythritol 2,4-cyclodiphosphate synthase | 2-phospho-4-(cytidine 5'-diphospho)-2-C-methyl-D-erythritol => 2-C-methyl-D-erythritol 2,4-cyclodiphosphate + CMP | cytosol | 4.6.1.12 | contig00018_12 | -
MECDPDH2: 2C-methyl-D-erythritol 2,4 cyclodiphosphate dehydratase | 2-C-methyl-D-erythritol 2,4-cyclodiphosphate + NADH => 1-hydroxy-2-methyl-2-(E)-butenyl 4-diphosphate + H2O + NAD+ | cytosol | - | contig00008_40 | -
DMPPS: 1-hydroxy-2-methyl-2-(E)-butenyl 4-diphosphate reductase (dmpp) | 1-hydroxy-2-methyl-2-(E)-butenyl 4-diphosphate + H+ + NADH => Dimethylallyl diphosphate + H2O + NAD+ | cytosol | 1.17.1.2 | contig00001_935 or contig00004_65 | -
DMATT: Dimethylallyltranstransferase | Dimethylallyl diphosphate + Isopentenyl diphosphate => Geranyl diphosphate + Diphosphate | cytosol | 2.5.1.1 | contig00002_6 or contig00004_142 | -
GRTT: Geranyltranstransferase | Geranyl diphosphate + Isopentenyl diphosphate => Farnesyl diphosphate + Diphosphate | cytosol | 2.5.1.10 | contig00002_6 or contig00004_142 | -
OCTDPS: Octaprenyl pyrophosphate synthase | Farnesyl diphosphate + 5 Isopentenyl diphosphate => All-trans-Octaprenyl diphosphate + 5 Diphosphate | cytosol | 2.5.1.90 | - | -
DHNAOT4: 1,4-dihydroxy-2-naphthoate octaprenyltransferase | 1,4-Dihydroxy-2-naphthoate + H+ + All-trans-Octaprenyl diphosphate => 2-Demethylmenaquinol 8 + CO2 + Diphosphate | cytosol | 2.5.1.74 | contig00004_46 and contig00004_47 | -
AMMQLT8: S-adenosylmethione:2-demthylmenaquinole methyltransferase (menaquinone 8) | 2-Demethylmenaquinol 8 + S-Adenosyl-L-methionine => S-Adenosyl-L-homocysteine + H+ + Menaquinol 8 | cytosol | 2.1.1.163 | - | -
IPDPS: 1-hydroxy-2-methyl-2-(E)-butenyl 4-diphosphate reductase (ipdp) | 1-hydroxy-2-methyl-2-(E)-butenyl 4-diphosphate + H+ + NADH => H2O + Isopentenyl diphosphate + NAD+ | cytosol | 1.17.1.2 | contig00001_935 or contig00004_65 | -
THZPSN: Thiazole phosphate synthesis | ATP + L-Cysteine + 1-deoxy-D-xylulose 5-phosphate + L-Tyrosine => 4-Hydroxy-benzyl alcohol + 4-Methyl-5-(2-phosphoethyl)-thiazole + L-Alanine + AMP + CO2 + H2O + H+ + Diphosphate | cytosol | - | contig00005_341 or contig00020_29 or (contig00002_830 and contig00016_53) | -
TMPPP: Thiamine-phosphate diphosphorylase | 2-Methyl-4-amino-5-hydroxymethylpyrimidine diphosphate + 4-Methyl-5-(2-phosphoethyl)-thiazole + H+ => Diphosphate + Thiamin monophosphate | cytosol | 2.5.1.3 | contig00001_6 or contig00002_834 | -
TMPK: Thiamine-phosphate kinase | ATP + Thiamin monophosphate => ADP + Thiamine diphosphate | cytosol | 2.7.4.16 | - | -
TDP: Thiamin pyrophosphatase | H2O + Thiamine diphosphate => H+ + Phosphate + Thiamin monophosphate | cytosol | 3.6.1.-, 3.6.1.15 | contig00002_347 | -
ADOCBIK: Adenosyl cobinamide kinase | Adenosyl cobinamide + ATP => Adenosyl cobinamide phosphate + ADP + H+ | cytosol | 2.7.1.156 | contig00001_564 or contig00001_904 | -
ASP1DC: Aspartate 1-decarboxylase | L-Aspartate + H+ => Beta-Alanine + CO2 | cytosol | 4.1.1.11, 4.1.1.15 | contig00004_7 | -
PANTS: Pantothenate synthase | Beta-Alanine + ATP + (R)-Pantoate => AMP + H+ + (R)-Pantothenate + Diphosphate | cytosol | 6.3.2.1 | contig00004_8 | -
PNTK: Pantothenate kinase | ATP + (R)-Pantothenate => D-4'-Phosphopantothenate + ADP + H+ | cytosol | 2.7.1.33 | contig00001_844 or contig00017_53 | -
DB4PS: 3,4-Dihydroxy-2-butanone-4-phosphate synthase | D-Ribulose 5-phosphate => 3,4-dihydroxy-2-butanone 4-phosphate + Formate | cytosol | 4.1.99.12 | contig00003_113 or contig00004_96 | -
RBFSa: Riboflavin synthase | 4-(1-D-Ribitylamino)-5-aminouracil + 3,4-dihydroxy-2-butanone 4-phosphate => 6,7-Dimethyl-8-(1-D-ribityl)lumazine + 2 H2O + Phosphate | cytosol | 2.5.1.78, 2.5.1.9 | contig00004_95 or (contig00004_95 and contig00004_97) | -
RBFSb: Riboflavin synthase | 2 6,7-Dimethyl-8-(1-D-ribityl)lumazine => 4-(1-D-Ribitylamino)-5-aminouracil + Riboflavin C17H20N4O6 | cytosol | 2.5.1.9 | contig00004_95 and contig00004_97 | -
RBFK: Riboflavin kinase | ATP + Riboflavin C17H20N4O6 => ADP + FMN C17H19N4O9P + H+ | cytosol | 2.7.1.26 | contig00001_1380 | -
FMNAT: FMN adenylyltransferase | ATP + FMN C17H19N4O9P + H+ => FAD + Diphosphate | cytosol | 2.7.7.2 | contig00001_1380 | -
FMNRx: FMN reductase | FMN C17H19N4O9P + H+ + NADH => Reduced FMN + NAD+ | cytosol | 1.5.1.-, 1.5.1.36, 1.5.1.39, 1.5.1.41, 1.5.1.42 | contig00008_138 or contig00009_1 | -
FMNRx2: FMN reductase | FMN C17H19N4O9P + H+ + NADPH => Reduced FMN + NADP+ | cytosol | 1.5.1.-, 1.5.1.38, 1.5.1.39 | contig00006_140 or contig00008_138 or contig00009_1 | -
DHNCOAS: 1,4-dihydroxy-2-napthoyl-CoA synthase | H+ + O-Succinylbenzoyl-CoA => 1,4-dihydroxy-2-napthoyl-CoA + H2O | cytosol | - | - | -
DHNCOAT: 1,4-dihydroxy-2-napthoyl-CoA thioesterase | 1,4-dihydroxy-2-napthoyl-CoA + H2O => CoA + 1,4-Dihydroxy-2-naphthoate + H+ | cytosol | - | contig00001_1028 | -
DHNPA2r: Dihydroneopterin aldolase reversible | Dihydroneopterin <=> 6-hydroxymethyl dihydropterin + Glycolaldehyde | cytosol | 4.1.2.25 | contig00002_924 | -
GTHOr: Glutathione oxidoreductase | Oxidized glutathione + H+ + NADPH <=> 2 Reduced glutathione + NADP+ | cytosol | 1.8.1.7 | contig00001_1711 | -
GTHRDHpp: Glutathione hydralase (periplasmic) | Reduced glutathione + H2O => Cys Gly + L-Glutamate | periplasm | 3.4.19.13 | contig00002_735 | -
GTPCI: GTP cyclohydrolase I | GTP + H2O => 2-Amino-4-hydroxy-6-(erythro-1,2,3-trihydroxypropyl)dihydropteridine triphosphate + Formate + H+ | cytosol | 3.5.4.16 | contig00013_58 | -
GTPCII2: GTP cyclohydrolase II (25drapp) | GTP + 3 H2O => 2,5-Diamino-6-(ribosylamino)-4-(3H)-pyrimidinone 5'-phosphate + Formate + 2 H+ + Diphosphate | cytosol | 3.5.4.25 | contig00003_113 | -
DHPPDA2: Diaminohydroxyphosphoribosylaminopryrimidine deaminase (25drapp) | 2,5-Diamino-6-(ribosylamino)-4-(3H)-pyrimidinone 5'-phosphate + H2O + H+ => 5-Amino-6-(5'-phosphoribosylamino)uracil + Ammonium | cytosol | 3.5.4.26 | contig00004_98 | -
APRAUR: 5-amino-6-(5-phosphoribosylamino)uracil reductase | 5-Amino-6-(5'-phosphoribosylamino)uracil + H+ + NADPH => 5-Amino-6-(5'-phosphoribitylamino)uracil + NADP+ | cytosol | 1.1.1.193 | contig00004_98 | -
PMDPHT: Pyrimidine phosphatase | 5-Amino-6-(5'-phosphoribitylamino)uracil + H2O => 4-(1-D-Ribitylamino)-5-aminouracil + Phosphate | cytosol | 3.1.3.-, 3.1.3.104 | - | -
GTPDPK: GTP diphosphokinase | ATP + GTP => AMP + Guanosine 3'-diphosphate 5'-triphosphate + H+ | cytosol | 2.7.6.5 | contig00020_21 | -
GDPTPDP: Guanosine 3'-diphosphate 5'-triphosphate 3'-diphosphatase | Guanosine 3'-diphosphate 5'-triphosphate + H2O => GTP + Diphosphate | cytosol | 3.1.7.2 | - | -
HETZK: Hydroxyethylthiazole kinase | 4-Methyl-5-(2-hydroxyethyl)-thiazole + ATP => 4-Methyl-5-(2-phosphoethyl)-thiazole + ADP + H+ | cytosol | 2.7.1.50 | contig00001_8 | -
HMPK1: Hydroxymethylpyrimidine kinase (ATP) | 4-Amino-5-hydroxymethyl-2-methylpyrimidine + ATP => 4-Amino-2-methyl-5-phosphomethylpyrimidine + ADP + H+ | cytosol | 2.7.1.49 | contig00001_7 or contig00007_70 | -
PMPK: Phosphomethylpyrimidine kinase | 4-Amino-2-methyl-5-phosphomethylpyrimidine + ATP => 2-Methyl-4-amino-5-hydroxymethylpyrimidine diphosphate + ADP | cytosol | 2.7.4.7 | contig00001_7 or contig00007_70 | -
2MAHMP: 2-Methyl-4-amino-5-hydroxymethylpyrimidine diphosphatase | 2-Methyl-4-amino-5-hydroxymethylpyrimidine diphosphate + H2O => 4-Amino-2-methyl-5-phosphomethylpyrimidine + H+ + Phosphate | cytosol | - | contig00001_553 or contig00002_347 | -
ICHORS: Isochorismate synthase | Chorismate <=> Isochorismate | cytosol | 5.4.4.2 | contig00003_283 | -
ICHORT: Isochorismatase | H2O + Isochorismate => 2,3-Dihydro-2,3-dihydroxybenzoate + Pyruvate | cytosol | 3.3.2.1 | contig00003_281 | -
DHBD: 2,3-dihydro-2,3-dihydroxybenzoate dehydrogenase | 2,3-Dihydro-2,3-dihydroxybenzoate + NAD+ <=> 2,3-Dihydroxybenzoate + H+ + NADH | cytosol | 1.3.1.28 | contig00003_27 or contig00003_284 | -
DHBS: 2,3-dihydroxybenzoate adenylate synthase | 2,3-Dihydroxybenzoate + ATP + H+ => (2,3-Dihydroxybenzoyl)adenylate + Diphosphate | cytosol | 2.7.7.58 | contig00003_282 | -
ENTCS: Enterochelin synthase | 3 (2,3-Dihydroxybenzoyl)adenylate + 3 L-seryl-AMP => 6 AMP + Enterochelin + 10 H+ | cytosol | - | - | -
LIPATPT: Lipoate-ATP adenylate transferase | ATP + Lipoate + H+ => Lipoyl-AMP + Diphosphate | cytosol | 2.7.7.63, 6.3.1.20 | contig00001_555 | -
LIPAMPL: Lipoyl-adenylate protein ligase | Lipoyl-AMP => AMP + Lipoate (protein bound) | cytosol | - | contig00001_555 | -
MOHMT: 3-methyl-2-oxobutanoate hydroxymethyltransferase | 3-Methyl-2-oxobutanoate + H2O + 5,10-Methylenetetrahydrofolate => 2-Dehydropantoate + 5,6,7,8-Tetrahydrofolate | cytosol | 2.1.2.11 | contig00004_9 | -
DPR: 2-dehydropantoate 2-reductase | 2-Dehydropantoate + H+ + NADPH => NADP+ + (R)-Pantoate | cytosol | 1.1.1.169 | contig00001_875 or contig00016_35 | -
NADDP: NAD diphosphatase | H2O + NAD+ => AMP + 2 H+ + NMN | cytosol | 3.6.1.22, 3.6.1.9 | contig00014_2 | -
NMNAT: Nicotinamide-nucleotide adenylyltransferase | ATP + H+ + NMN => NAD+ + Diphosphate | cytosol | 2.7.7.1, 2.7.7.18 | contig00003_54 or contig00015_45 | -
NADK: NAD kinase | ATP + NAD+ => ADP + H+ + NADP+ | cytosol | 2.7.1.23 | contig00002_972 or contig00012_78 | -
NADN: NAD nucleosidase | H2O + NAD+ => ADPribose + H+ + Nicotinamide | cytosol | 3.2.2.5, 3.2.2.6, 3.5.1.- | - | -
NNAM: Nicotinamidase | H2O + Nicotinamide => Nicotinate + Ammonium | cytosol | 3.5.1.19 | contig00001_1416 or contig00009_114 | -
NADS1: NAD synthase (nh3) | ATP + Deamino-NAD+ + Ammonium => AMP + H+ + NAD+ + Diphosphate | cytosol | 6.3.1.5, 6.3.5.1 | contig00013_68 | -
PPCDC: Phosphopantothenoylcysteine decarboxylase | N-((R)-4-Phosphopantothenoyl)-L-cysteine + H+ => CO2 + Pantetheine 4'-phosphate | cytosol | 4.1.1.36 | contig00004_262 | -
PTPATi: Pantetheine-phosphate adenylyltransferase | ATP + H+ + Pantetheine 4'-phosphate => Dephospho-CoA + Diphosphate | cytosol | 2.7.7.3 | contig00001_1279 | -
DPCOAK: Dephospho-CoA kinase | ATP + Dephospho-CoA => ADP + CoA + H+ | cytosol | 2.7.1.24 | contig00001_1045 | -
QULNS: Quinolinate synthase | Dihydroxyacetone phosphate + Iminoaspartate => 2 H2O + Phosphate + Quinolinate | cytosol | 2.5.1.72 | contig00017_50 | -
NNDPR: Nicotinate-nucleotide diphosphorylase (carboxylating) | 2 H+ + 5-Phospho-alpha-D-ribose 1-diphosphate + Quinolinate => CO2 + Nicotinate D-ribonucleotide + Diphosphate | cytosol | 2.4.2.19 | contig00017_52 | -
SERASr: (L-seryl)adenylate synthase | ATP + H+ + L-Serine <=> Diphosphate + L-seryl-AMP | cytosol | - | contig00009_121 or contig00009_122 | -
THRPDC: L threonine phosphate decarboxylase | H+ + L-Threonine O-3-phosphate => D-1-Aminopropan-2-ol O-phosphate + CO2 | cytosol | 4.1.1.81 | contig00001_556 | -
TYRL: Tyrosine lyase | S-Adenosyl-L-methionine + NADPH + L-Tyrosine => P-Cresol + 5'-Deoxyadenosine + Dehydroglycine + H+ + L-Methionine + NADP+ | cytosol | 4.1.99.19 | contig00002_831 | -

Genes: contig00001_553, contig00002_347, contig00011_52, contig00005_332, contig00017_59, contig00017_58, contig00017_57, contig00001_564, contig00001_904, contig00004_98, contig00004_7, contig00017_25, contig00015_20, contig00008_56, contig00003_113, contig00004_96, contig00003_27, contig00003_284, contig00003_282, contig00002_818, contig00003_364, contig00008_26, contig00004_46, contig00004_47, contig00001_1028, contig00002_924, contig00017_60, contig00002_6, contig00004_142, contig00001_935, contig00004_65, contig00001_1045, contig00001_875, contig00016_35, contig00001_1368, contig00004_141, contig00001_1380, contig00008_138, contig00009_1, contig00006_140, contig00002_83, contig00008_30, contig00013_20, contig00008_36, contig00018_13, contig00001_1711, contig00002_735, contig00013_58, contig00020_21, contig00001_8, contig00008_33, contig00001_7, contig00007_70, contig00003_283, contig00003_281, contig00001_555, contig00008_40, contig00018_12, contig00018_11, contig00004_9, contig00014_2, contig00002_972, contig00012_78, contig00013_68, contig00003_54, contig00015_45, contig00001_1416, contig00009_114, contig00017_52, contig00004_8, contig00011_60, contig00001_844, contig00017_53, contig00008_31, contig00004_262, contig00001_1117, contig00010_51, contig00001_1279, contig00012_57, contig00017_50, contig00004_95, contig00004_97, contig00009_121, contig00009_122, contig00003_232, contig00008_34, contig00001_556, contig00005_341, contig00020_29, contig00002_830, contig00016_53, contig00001_6, contig00002_834, contig00002_831, contig00008_32, contig00003_29, contig00001_1115